Cardiolipin Biosynthesis CL(13:0/i-15:0/16:0/20:0) (SMP0197741)

Organism: Homo sapiens
Category: Metabolic

Summary:
Cardiolipin (CL) is an important component of the inner mitochondrial membrane where it constitutes about 20% of the total lipid composition. It is essential for the optimal function of numerous enzymes that are involved in mitochondrial energy metabolism (Wikipedia). Cardiolipin biosynthesis occurs mainly in the mitochondria, but there also exists an alternative synthesis route for CDP-diacylglycerol that takes place in the endoplasmic reticulum. This second route may supplement this pathway. All membrane-localized enzymes are coloured dark green in the image. First, dihydroxyacetone phosphate (or glycerone phosphate) from glycolysis is used by the cytosolic enzyme glycerol-3-phosphate dehydrogenase [NAD(+)] to synthesize sn-glycerol 3-phosphate. Second, the mitochondrial outer membrane enzyme glycerol-3-phosphate acyltransferase esterifies an acyl-group to the sn-1 position of sn-glycerol 3-phosphate to form 1-acyl-sn-glycerol 3-phosphate (lysophosphatidic acid or LPA). Third, the enzyme 1-acyl-sn-glycerol-3-phosphate acyltransferase converts LPA into phosphatidic acid (PA or 1,2-diacyl-sn-glycerol 3-phosphate) by esterifying an acyl-group to the sn-2 position of the glycerol backbone. PA is then transferred to the inner mitochondrial membrane to continue cardiolipin synthesis. Fourth, magnesium-dependent phosphatidate cytidylyltransferase catalyzes the conversion of PA into CDP-diacylglycerol. Fifth, CDP-diacylglycerol--glycerol-3-phosphate 3-phosphatidyltransferase synthesizes phosphatidylglycerophosphate (PGP). Sixth, phosphatidylglycerophosphatase and protein-tyrosine phosphatase dephosphorylates PGP to form phosphatidylglycerol (PG). Last, cardiolipin synthase catalyzes the synthesis of cardiolipin by transferring a phosphatidyl group from a second CDP-diacylglycerol to PG. It requires a divalent metal cation cofactor.

Reactions among these elements:
1. Dihydroxyacetone phosphate + NADH => Glycerol 3-phosphate + NAD; enzyme: Glycerol-3-phosphate dehydrogenase [NAD(+)], cytoplasmic (GPD1)

Proteins:
Glycerol-3-phosphate dehydrogenase [NAD(+)], cytoplasmic (GPD1, P21695); 1-Acyl-sn-glycerol-3-phosphate acyltransferase epsilon (AGPAT5, Q9NUQ2); Phosphatidate cytidylyltransferase 2 (CDS2, O95674); CDP-diacylglycerol--glycerol-3-phosphate 3-phosphatidyltransferase, mitochondrial (PGS1, Q32NB8); Phosphatidylglycerophosphatase and protein-tyrosine phosphatase 1 (PTPMT1, Q8WUK0); Cardiolipin synthase (CRLS1, Q9UJA2); Glycerol-3-phosphate acyltransferase

Genes in the diagram:
GPAM

Metabolites:
CDP-DG(16:0/20:0); Coenzyme A; Cytidine monophosphate; Cytidine triphosphate; Dihydroxyacetone phosphate; Glycerol 3-phosphate; Hydrogen Ion; Isopentadecanoyl-CoA; NAD; NADH; PG(16:0/16:0); Phosphate; Pyrophosphate; Tridecanoyl-CoA; Water

References:
PMID 16678169, PMID 21173190, PMID 22409430, PMID 16460752, PMID 24549054, PMID 7772607, PMID 14702039, PMID 17974005